filtered-Reactions.tbl (DriesClose/Validation-PaRMMoSaHN): Exchange and demand reactions
Organism: an organism or community that the file does not name
143 reactions.

Boundary reactions, extracellular space, leaves the system: TRHL; L-Glutamate; L-Lysine; L-Aspartate; L-Glutamine; Ornithine; Urea; Choline; D-Ribose; L-Leucine; Galactose; Putrescine; Xylose; Maltose; Nitrate; Taurine; L-Arabinose; Spermidine; H2S2O3; BET; Vitamin B12; Uracil; Cytidine; XAN; Guanosine; L-Malate; Citrate; L-Alanine; BIOT; Riboflavin; Pyruvate; L-Asparagine; D-Fructose; Fumarate; GABA; GLUM; gamma-butyrobetaine; GLCN; LACT; L-Lactate; Amylotriose; D-Mannitol; Molybdate; Nitrite; Propionate; PPi; Puromycin; L-Rhamnose; Succinate; Xanthosine; Allantoin; Butyrate; L-Fucose; Carnitine; Deoxyguanosine; D-Lactate; D-Galactonate; Hg2+; Maltotetraose; S-Adenosyl-L-methionine; Pb; 4-Hydroxyphenylacetate; D-Arabinose; Maltoheptaose; Maltodextrin; Benzoate; 4-Hydroxybenzoate; Itaconate; D-Mannose; Stachyose; Deoxycholate; Lacto-N-biose; Folate; Cholate; (5beta,7alpha,12alpha)-7,12-dihydroxy-3-oxocholan-24-oate; Glycogen; CO2; O2; 5-Methylthio-D-ribose; (R)-1,2-Propanediol; 1,2-Propanediol; Acetaldehyde; HCN; DMSO; Methyl sulfide; Ethanol; Formaldehyde; D-Glyceraldehyde; H2O2; H2S; H2; indol; Nitrous oxide; NO; Propanal; (CH3)3NO; MTTL; Methane; CO; Methanol; N2; hn; n-Butanol; Acetone; 1,3-Propanediol.
Boundary reactions, extracellular space, both ways: Phosphate; D-Glucose; Heme; Mn2+; Zn2+; Sulfate; L-Arginine; L-Histidine; L-Proline; Co2+; L-Valine; L-Threonine; Ni2+; Thiamin; L-Isoleucine; fe3; H+; Na+; L-Methionine; L-Cysteine; L-Tyrosine; L-Serine; Acetate; Ca2+; Cd2+; Cu2+; Fe2+; Glycine; K+; L-Tryptophan; Cl-; Mg; H2O; NH3; L-Phenylalanine; GSH.
Boundary reactions, cytosol, leaves the system: p-Cresol; Biomass.